Propanoate metabolism in Enterococcus faecium HF50106
Subsystem of AGORA2 Enterococcus faecium HF50106, a genome-scale metabolic model of Enterococcus faecium HF50106, version 2.01. It holds 4 reactions and 4 genes.

reaction | equation | compartment | EC | gene rule | PMID
AACOAT: Acetoacetyl Coenzyme A:Acetate Coa-Transferase | Acetoacetate + ATP + CoA => Acetoacetyl-CoA + AMP + Diphosphate | cytosol | 6.2.1.16 | unknown gene and SS1_RS06970 | -
OBTFL: 2-Oxobutanoate formate lyase | 2-Oxobutanoate + CoA => Formate + Propanoyl-CoA | cytosol | 2.3.1.54 | SS1_RS08165 | -
PTA2: Phosphate acetyltransferase | phosphate + Propanoyl-CoA => CoA + Propanoyl phosphate | cytosol | 2.3.1.8 | SS1_RS11420 | -
PPAKr: Propionate kinase | ADP + Propanoyl phosphate <=> ATP + Propionate | cytosol | 2.7.2.1 | SS1_RS12555 | -